One subsystem of SRR9220139.asm1 (Gibbons-Lab/2021_microbiome_course_data), a genome-scale metabolic model of an organism or community that the file does not name: 3 reactions and 5 genes.
The model file names no subsystems; reactions are grouped by the subsystem or pathway that their identifiers have in BiGG, VMH, KEGG or MetaCyc, so a group may be only a fragment of its pathway.

reaction | equation | compartment | EC | gene rule | PMID
Cellulose synthase  UDP forming | H2O [cytosol] + 4 UDPglucose [cytosol] => Cellulose (n=4 repeating units) [periplasm] + 4 H+ [cytosol] + 4 UDP [cytosol] | several | - | k141_255_10 and k141_255_12 and k141_255_13 | -
Endo 1 4 D glucanase cellolose | Cellulose (n=4 repeating units) + H2O => 2 Cellobiose | periplasm | - | k141_255_11 | -
Beta glucosidase  periplasmic | Cellobiose + H2O => 2 D-Glucose | periplasm | - | k141_47_17 | -

Genes: k141_47_17, k141_255_11, k141_255_10, k141_255_12, k141_255_13

Subsystem: Cell Envelope Biosynthesis, Cellulose Metabolism